Coproplasma_stercoravium_corn_gapFilled_adapted (ParkinsonLab/Chicken_microbiome): threo-tetrahydrobiopterin biosynthesis
Organism: an organism or community that the file does not name
5 reactions and 1 gene.

- H2O + GTP → 2 H+ + Formate + 7,8-Dihydroneopterin 3'-triphosphate in the cytosol. GTP 7,8-8,9-dihydrolase (EC 3.5.4.16), encoded by k141_147_1793_1290.
- H2O + Formamidopyrimidine nucleoside triphosphate ⇌ H+ + Formate + 2,5-Diaminopyrimidine nucleoside triphosphate in the cytosol. formamidopyrimidine nucleoside triphosphate amidohydrolase (EC 3.5.4.16), encoded by k141_147_1793_1290.
- 2,5-Diaminopyrimidine nucleoside triphosphate ⇌ 2,5-Diamino-6-(5'-triphosphoryl-3',4'-trihydroxy-2'-oxopentyl)- amino-4-oxopyrimidine in the cytosol. 2,5-Diaminopyrimidine nucleoside triphosphate mutase (EC 3.5.4.16), encoded by k141_147_1793_1290.
- 2,5-Diamino-6-(5'-triphosphoryl-3',4'-trihydroxy-2'-oxopentyl)- amino-4-oxopyrimidine → H2O + 7,8-Dihydroneopterin 3'-triphosphate in the cytosol. 2-Amino-4-hydroxy-6-(erythro-1,2,3-trihydroxypropyl) dihydropteridine triphosphate hydrolase (EC 3.5.4.16), encoded by k141_147_1793_1290.
- H2O + GTP → H+ + Formamidopyrimidine nucleoside triphosphate in the cytosol. GTP 8,9-hydrolase (EC 3.5.4.16), encoded by k141_147_1793_1290.